Fructose and mannose metabolism - Mycoplasmoides gallisepticum F
KEGG pathway mgf00051
Organism: Mycoplasmoides gallisepticum F (Prokaryotes > Bacteria > Mycoplasmatota > Mycoplasmoides)
The steps and any description are KEGG's general ones. This genome's genes are matched to them by orthology.
Class: Metabolism > Carbohydrate metabolism

[GDP-Man biosynthesis, Fru-6P => GDP-Man (module M01000, partly present)]
1) D-Fructose 6-phosphate <=> D-Mannose 6-phosphate. D-Mannose 6-phosphate <=> D-Fructose 6-phosphate (R00772, EC 5.3.1.8). Catalysed by mannose-6-phosphate isomerase: manA (MGF_5173).
2) D-Mannose 6-phosphate <=> D-Mannose 1-phosphate (R01818, EC 5.4.2.8). Catalysed by phosphomannomutase: cpsG (MGF_1601).
3) D-Mannose 1-phosphate => GDP-mannose. Reaction R00885. No gene is listed for this step.

[Further reactions]
- D-Fructose 6-phosphate => D-Fructose 1,6-bisphosphate. ATP + D-Fructose 6-phosphate <=> ADP + D-Fructose 1,6-bisphosphate (R00756, EC 2.7.1.11). Catalysed by 6-phosphofructokinase 1: pfkA (MGF_2611).
- D-Fructose 1,6-bisphosphate <=> D-Glyceraldehyde 3-phosphate. D-Fructose 1,6-bisphosphate <=> Glycerone phosphate + D-Glyceraldehyde 3-phosphate (R01068, EC 4.1.2.13). Catalysed by fructose-bisphosphate aldolase, class II: fba (MGF_5131).
- D-Glyceraldehyde 3-phosphate <=> Glycerone phosphate (R01015, EC 5.3.1.1). Catalysed by triosephosphate isomerase (TIM): tpiA (MGF_1611).
- D-Fructose 1-phosphate <=> Glycerone phosphate + D-Glyceraldehyde (R02568, EC 4.1.2.13). Catalysed by fructose-bisphosphate aldolase, class II: fba.
- D-Fructose => D-Fructose 1-phosphate. Protein N(pi)-phospho-L-histidine + D-Fructose <=> Protein histidine + D-Fructose 1-phosphate (R03232, EC 2.7.1.202). Catalysed by fructose PTS system EIIBC or EIIC component: fruA (MGF_5160).
- D-Allose 6-phosphate <=> D-Allulose 6-phosphate (R09030, EC 5.3.1.6). Catalysed by ribose 5-phosphate isomerase B: rpiB (MGF_1032).
